# Microbial metabolism in diverse environments - Proteus sp. CD3 (part 2 of 2)
KEGG pathway prot01120
Organism: Proteus sp. CD3 (Prokaryotes > Bacteria > Enterobacteria > Proteus)
The steps and any description are KEGG's general ones. This genome's genes are matched to them by orthology.

## Further reactions
- Pyruvate <=> Acetyl-CoA. Pyruvate + CoA + NAD+ <=> Acetyl-CoA + CO2 + NADH + H+ (R00209, EC 1.2.1.104). Catalysed by pyruvate dehydrogenase E1 component: BTA34_11700; dihydrolipoyl dehydrogenase: BTA34_11690; pyruvate dehydrogenase E2 component (dihydrolipoyllysine-residue acetyltransferase): aceF (BTA34_11695).
- Pyruvate <=> Acetyl-CoA. Acetyl-CoA + Formate <=> CoA + Pyruvate (R00212, EC 2.3.1.54). Catalysed by formate C-acetyltransferase: BTA34_04775.
- Succinate semialdehyde <=> Succinate. Succinate semialdehyde + NAD+ + H2O <=> Succinate + NADH + H+ (R00713, EC 1.2.1.16). Catalysed by succinate-semialdehyde dehydrogenase / glutarate-semialdehyde dehydrogenase: gabD.
- Succinate semialdehyde <=> Succinate. Succinate semialdehyde + NADP+ + H2O <=> Succinate + NADPH + H+ (R00714, EC 1.2.1.16, 1.2.1.79). Catalysed by succinate-semialdehyde dehydrogenase / glutarate-semialdehyde dehydrogenase: gabD.
- L-Glutamate <=> L-Glutamine. 2 L-Glutamate + NADP+ <=> L-Glutamine + 2-Oxoglutarate + NADPH + H+ (R00114, EC 1.4.1.13). Catalysed by glutamate synthase (NADPH) large chain: BTA34_01420; glutamate synthase (NADPH) small chain: BTA34_01415.
- 2-Oxoglutarate <=> Succinyl-CoA. 2-Oxoglutarate + CoA + NAD+ <=> Succinyl-CoA + CO2 + NADH + H+ (R08549, EC 1.2.1.105). Catalysed by 2-oxoglutarate dehydrogenase E1 component: BTA34_04020; dihydrolipoyl dehydrogenase: BTA34_11690; 2-oxoglutarate dehydrogenase E2 component (dihydrolipoamide succinyltransferase): BTA34_04025.
- L-Glutamate <=> L-Glutamyl-tRNA(Glu). tRNA(Glu) + L-Glutamate + ATP <=> L-Glutamyl-tRNA(Glu) + Diphosphate + AMP (R05578, EC 6.1.1.17). Catalysed by glutamyl-tRNA synthetase: BTA34_10830.
- L-Glutamyl-tRNA(Glu) <=> (S)-4-Amino-5-oxopentanoate. L-Glutamyl-tRNA(Glu) + NADPH + H+ <=> (S)-4-Amino-5-oxopentanoate + tRNA(Glu) + NADP+ (R04109, EC 1.2.1.70). Catalysed by glutamyl-tRNA reductase: BTA34_08515.
- (S)-4-Amino-5-oxopentanoate <=> 5-Aminolevulinate. 5-Aminolevulinate <=> (S)-4-Amino-5-oxopentanoate (R02272, EC 5.4.3.8). Catalysed by glutamate-1-semialdehyde 2,1-aminomutase: BTA34_02745.
- 5-Aminolevulinate <=> Porphobilinogen. 2 5-Aminolevulinate <=> Porphobilinogen + 2 H2O (R00036, EC 4.2.1.24). Catalysed by porphobilinogen synthase: BTA34_08765.
- Porphobilinogen <=> Hydroxymethylbilane. 4 Porphobilinogen + H2O <=> Hydroxymethylbilane + 4 Ammonia (R00084, EC 2.5.1.61). Catalysed by hydroxymethylbilane synthase: BTA34_17905.
- Hydroxymethylbilane <=> Uroporphyrinogen III. Hydroxymethylbilane <=> Uroporphyrinogen III + H2O (R03165, EC 4.2.1.75). Catalysed by uroporphyrinogen-III synthase: BTA34_17900.
- Uroporphyrinogen III <=> Precorrin 2. 2 S-Adenosyl-L-methionine + Uroporphyrinogen III <=> 2 S-Adenosyl-L-homocysteine + Precorrin 2 (R03194, EC 2.1.1.107). Catalysed by uroporphyrin-III C-methyltransferase / precorrin-2 dehydrogenase / sirohydrochlorin ferrochelatase: BTA34_08870, BTA34_13055; uroporphyrin-III C-methyltransferase: BTA34_17895.
- Precorrin 2 <=> Sirohydrochlorin. Precorrin 2 + NAD+ <=> Sirohydrochlorin + NADH + H+ (R03947, EC 1.3.1.76). Catalysed by uroporphyrin-III C-methyltransferase / precorrin-2 dehydrogenase / sirohydrochlorin ferrochelatase: BTA34_08870, BTA34_13055.
- Isocitrate <=> Glyoxylate. Isocitrate <=> Succinate + Glyoxylate (R00479, EC 4.1.3.1). Catalysed by isocitrate/methylisocitrate lyase: BTA34_15090.
- 3-Phospho-D-glycerate <=> 3-Phosphonooxypyruvate. 3-Phospho-D-glycerate + NAD+ <=> 3-Phosphonooxypyruvate + NADH + H+ (R01513, EC 1.1.1.95). Catalysed by D-3-phosphoglycerate dehydrogenase / 2-oxoglutarate reductase: BTA34_11650.
- Glycerone phosphate <=> Methylglyoxal. Glycerone phosphate <=> Methylglyoxal + Orthophosphate (R01016, EC 4.2.3.3). Catalysed by methylglyoxal synthase: BTA34_05035.
- D-Ribose 5-phosphate <=> 5-Phospho-alpha-D-ribose 1-diphosphate. ATP + D-Ribose 5-phosphate <=> AMP + 5-Phospho-alpha-D-ribose 1-diphosphate (R01049, EC 2.7.6.1). Catalysed by ribose-phosphate pyrophosphokinase: BTA34_08530.
- D-Lysine <=> 6-Amino-2-oxohexanoate. D-Lysine + 2-Oxo acid <=> 6-Amino-2-oxohexanoate + D-Amino acid (R02851, EC 2.6.1.21). Catalysed by D-alanine transaminase: BTA34_10150.
- L-Serine <=> O-Acetyl-L-serine. L-Serine + Acetyl-CoA <=> O-Acetyl-L-serine + CoA (R00586, EC 2.3.1.30). Catalysed by serine O-acetyltransferase: BTA34_17115, BTA34_17120.
- Hydrogen sulfide + O-Acetyl-L-serine <=> Acetate + L-Cysteine. O-Acetyl-L-serine + Hydrogen sulfide <=> L-Cysteine + Acetate (R00897, EC 2.5.1.47). Catalysed by cysteine synthase: BTA34_10885.
- L-Serine <=> 5,10-Methylenetetrahydromethanopterin. L-Serine + 5,6,7,8-Tetrahydromethanopterin <=> 5,10-Methylenetetrahydromethanopterin + Glycine + H2O (R09099, EC 2.1.2.1). Catalysed by glycine hydroxymethyltransferase: BTA34_11080.
- 2-Phospho-D-glycerate <=> 3-Phospho-D-glycerate (R01518, EC 5.4.2.11). Catalysed by 2,3-bisphosphoglycerate-dependent phosphoglycerate mutase: gpmA (BTA34_04135); 2,3-bisphosphoglycerate-dependent phosphoglycerate mutase: BTA34_01660.
- alpha-D-Glucose 6-phosphate <=> beta-D-Fructose 6-phosphate (R02740, EC 5.3.1.9). Catalysed by glucose-6-phosphate isomerase: BTA34_15045.
- 4-Hydroxybenzoate <=> Phenol. 4-Hydroxybenzoate <=> Phenol + CO2 (R01238, EC 4.1.1.61). Catalysed by flavin prenyltransferase: BTA34_10570.
- Formate <=> CO2. Formate + NAD+ <=> H+ + CO2 + NADH (R00519, EC 1.17.1.9). Catalysed by formate dehydrogenase major subunit: BTA34_16755, BTA34_16760; formate dehydrogenase iron-sulfur subunit: BTA34_16240, BTA34_16750; formate dehydrogenase subunit gamma: BTA34_16245, BTA34_16745.
- S-(Hydroxymethyl)glutathione <=> S-Formylglutathione. S-(Hydroxymethyl)glutathione + NAD+ <=> S-Formylglutathione + NADH + H+ (R06983, EC 1.1.1.284). Catalysed by S-(hydroxymethyl)glutathione dehydrogenase / alcohol dehydrogenase: BTA34_03810.
- S-Formylglutathione <=> Formate. S-Formylglutathione + H2O <=> Formate + Glutathione (R00527, EC 3.1.2.12). Catalysed by S-formylglutathione hydrolase: BTA34_03805.
- D-Gluconic acid <=> 6-Phospho-D-gluconate. ATP + D-Gluconic acid <=> ADP + 6-Phospho-D-gluconate (R01737, EC 2.7.1.12). Catalysed by gluconokinase: BTA34_14625.
- D-Gluconic acid <=> 2-Keto-D-gluconic acid. D-Gluconic acid + NADP+ <=> 2-Keto-D-gluconic acid + NADPH + H+ (R01739, EC 1.1.1.215). Catalysed by glyoxylate/hydroxypyruvate/2-ketogluconate reductase: BTA34_11435.
- 2-Dehydro-3-deoxy-D-gluconate <=> (4S)-4,6-Dihydroxy-2,5-dioxohexanoate. 2-Dehydro-3-deoxy-D-gluconate + NAD+ <=> (4S)-4,6-Dihydroxy-2,5-dioxohexanoate + NADH + H+ (R01542, EC 1.1.1.127). Catalysed by 2-dehydro-3-deoxy-D-gluconate 5-dehydrogenase: BTA34_12105.
- L-Aspartate 4-semialdehyde <=> (2S,4S)-4-Hydroxy-2,3,4,5-tetrahydrodipicolinate. L-Aspartate 4-semialdehyde + Pyruvate <=> (2S,4S)-4-Hydroxy-2,3,4,5-tetrahydrodipicolinate + H2O (R10147, EC 4.3.3.7). Catalysed by 4-hydroxy-tetrahydrodipicolinate synthase: BTA34_04365, BTA34_09375, BTA34_15985.
- 3-Hydroxypimeloyl-CoA <=> 3-Oxopimeloyl-CoA. 3-Hydroxypimeloyl-CoA + NAD+ <=> 3-Oxopimeloyl-CoA + NADH + H+ (R05305, EC 1.1.1.35). Catalysed by 3-hydroxyacyl-CoA dehydrogenase / enoyl-CoA hydratase / 3-hydroxybutyryl-CoA epimerase: BTA34_10690; 3-hydroxyacyl-CoA dehydrogenase / enoyl-CoA hydratase / 3-hydroxybutyryl-CoA epimerase / enoyl-CoA isomerase: BTA34_00735.
- 3-Oxopimeloyl-CoA <=> Glutaryl-CoA. 3-Oxopimeloyl-CoA + CoA <=> Glutaryl-CoA + Acetyl-CoA (R05586, EC 2.3.1.16). Catalysed by acetyl-CoA acyltransferase: fadA, BTA34_10695.
- Urea <=> HCO3- + Ammonia. Urea + 2 H2O <=> HCO3- + 2 Ammonia (R13420, EC 3.5.1.5). Catalysed by urease subunit alpha: BTA34_01460; urease subunit beta: BTA34_01455; urease subunit gamma: BTA34_01450.
- Ammonia <=> L-Glutamine. ATP + L-Glutamate + Ammonia <=> ADP + Orthophosphate + L-Glutamine (R00253, EC 6.3.1.2). Catalysed by glutamine synthetase: BTA34_15690.
- (S)-Ureidoglycolate <=> Oxalureate. (S)-Ureidoglycolate + NAD+ <=> Oxalureate + NADH + H+ (R02935, EC 1.1.1.350). Catalysed by ureidoglycolate dehydrogenase (NAD+): BTA34_04755.
- (S)-Ureidoglycolate <=> Oxalureate. (S)-Ureidoglycolate + NADP+ <=> Oxalureate + NADPH + H+ (R02936, EC 1.1.1.154). Catalysed by ureidoglycolate dehydrogenase (NAD+): BTA34_04755.
- Dimethyl sulfide <=> Dimethyl sulfoxide. Dimethyl sulfide + Menaquinone + H2O <=> Dimethyl sulfoxide + Menaquinol (R09501, EC 1.8.5.3). Catalysed by anaerobic dimethyl sulfoxide reductase subunit A: BTA34_07845, BTA34_10170; anaerobic dimethyl sulfoxide reductase subunit B: BTA34_07850, BTA34_10175; anaerobic dimethyl sulfoxide reductase subunit C: BTA34_07855, BTA34_10180.
- 3'-Phosphoadenylyl sulfate <=> Adenylyl sulfate. 3'-Phosphoadenylyl sulfate + H2O <=> Adenylyl sulfate + Orthophosphate (R00508, EC 3.1.3.7). Catalysed by 3'(2'), 5'-bisphosphate nucleotidase: BTA34_00045, BTA34_18190.
- O-Succinyl-L-homoserine + Hydrogen sulfide <=> L-Homocysteine + Succinate (R01288, EC 2.5.1.48). Catalysed by cystathionine gamma-synthase: BTA34_17300.
- Hydrogen sulfide <=> Polysulfide. n Hydrogen sulfide + n Quinone <=> Polysulfide + n Hydroquinone (R10152, EC 1.8.5.4). Catalysed by sulfide:quinone oxidoreductase: BTA34_13100.
- Thiosulfate <=> Sulfite. Thiosulfate + Cyanide ion <=> Sulfite + Thiocyanate (R01931, EC 2.8.1.1). Catalysed by thiosulfate/3-mercaptopyruvate sulfurtransferase: sseA (BTA34_04330); thiosulfate sulfurtransferase: BTA34_15925.
- Thiosulfate <=> Hydrogen sulfide. Thiosulfate + Menaquinol <=> Sulfite + Hydrogen sulfide + Menaquinone (R10149, EC 1.8.5.5). Catalysed by thiosulfate reductase / polysulfide reductase chain A: BTA34_10765; thiosulfate reductase electron transport protein: BTA34_10770; thiosulfate reductase cytochrome b subunit: BTA34_02010, BTA34_10775.
- Thiosulfate <=> Tetrathionate. Tetrathionate + 2 e- <=> 2 Thiosulfate (R10150). Catalysed by tetrathionate reductase subunit A: BTA34_10040; tetrathionate reductase subunit B: BTA34_10050; tetrathionate reductase subunit C: BTA34_10045.
- Carbamoyl phosphate <=> Ammonia + CO2. ATP + Ammonia + HCO3- <=> ADP + Carbamoyl phosphate + H2O (R00150, EC 2.7.2.2). Catalysed by carbamate kinase: BTA34_00580, BTA34_01120, BTA34_12900.
- D-Glucose 1-phosphate <=> UDP-glucose. UTP + D-Glucose 1-phosphate <=> Diphosphate + UDP-glucose (R00289, EC 2.7.7.9). Catalysed by UTP--glucose-1-phosphate uridylyltransferase: BTA34_08935, BTA34_16710.
- UDP-glucose <=> UDP-glucuronate. UDP-glucose + H2O + 2 NAD+ <=> UDP-glucuronate + 2 NADH + 2 H+ (R00286, EC 1.1.1.22). Catalysed by UDPglucose 6-dehydrogenase: BTA34_17135.
- O-Phospho-L-serine <=> L-Serine. O-Phospho-L-serine + H2O <=> L-Serine + Orthophosphate (R00582, EC 3.1.3.3). Catalysed by phosphoserine phosphatase: BTA34_14175.
- (R)-Lactate <=> Pyruvate. (R)-Lactate + NAD+ <=> Pyruvate + NADH + H+ (R00704, EC 1.1.1.28). Catalysed by D-lactate dehydrogenase (quinone): BTA34_05380; D-lactate dehydrogenase: BTA34_08185.
- Ethanol <=> Acetaldehyde. Ethanol + NAD+ <=> Acetaldehyde + NADH + H+ (R00754, EC 1.1.1.1). Catalysed by S-(hydroxymethyl)glutathione dehydrogenase / alcohol dehydrogenase: BTA34_03810; acetaldehyde dehydrogenase / alcohol dehydrogenase: BTA34_08915; alcohol dehydrogenase: BTA34_04520.
- D-Fructose 1-phosphate <=> Glycerone phosphate. D-Fructose 1-phosphate <=> Glycerone phosphate + D-Glyceraldehyde (R02568, EC 4.1.2.13). Catalysed by fructose-bisphosphate aldolase, class II: BTA34_02875; fructose-bisphosphate aldolase, class I: BTA34_09510.
- D-Glucose 1-phosphate <=> alpha-D-Glucose. D-Glucose 1-phosphate + H2O <=> alpha-D-Glucose + Orthophosphate (R00947, EC 3.1.3.10). Catalysed by glucose-1-phosphatase: BTA34_15680.
- alpha-D-Glucose <=> beta-D-Glucose (R01602, EC 5.1.3.3). Catalysed by aldose 1-epimerase: BTA34_11415.
- beta-D-Glucose <=> D-Glucono-1,5-lactone. beta-D-Glucose + NAD+ <=> D-Glucono-1,5-lactone + NADH + H+ (R01520, EC 1.1.1.47). Catalysed by glucose 1-dehydrogenase: BTA34_09190.
- beta-D-Glucose <=> D-Glucono-1,5-lactone. beta-D-Glucose + NADP+ <=> D-Glucono-1,5-lactone + NADPH + H+ (R01521, EC 1.1.1.47). Catalysed by glucose 1-dehydrogenase: BTA34_09190.
- D-Glucose 1-phosphate <=> alpha-D-Glucose 6-phosphate (R00959, EC 5.4.2.2). Catalysed by phosphoglucomutase: BTA34_03925.
- Butanal <=> Butanoyl-CoA. Butanal + CoA + NAD+ <=> Butanoyl-CoA + NADH + H+ (R01172, EC 1.2.1.10). Catalysed by acetaldehyde dehydrogenase (acetylating): BTA34_14860; acetaldehyde dehydrogenase / alcohol dehydrogenase: BTA34_08915.
- Benzoyl phosphate <=> Benzoate. Benzoyl phosphate + H2O <=> Benzoate + Orthophosphate (R01421, EC 3.6.1.7). Catalysed by acylphosphatase: BTA34_05050.
- Pyridoxamine <=> Pyridoxal. Pyridoxamine + H2O + Oxygen <=> Pyridoxal + Ammonia + Hydrogen peroxide (R01710, EC 1.4.3.5). Catalysed by pyridoxamine 5'-phosphate oxidase: BTA34_06725.
- Pyridoxine <=> Pyridoxal. Pyridoxine + Oxygen <=> Pyridoxal + Hydrogen peroxide (R01711, EC 1.4.3.5). Catalysed by pyridoxamine 5'-phosphate oxidase: BTA34_06725.
- L-Homoserine <=> O-Phospho-L-homoserine. ATP + L-Homoserine <=> ADP + O-Phospho-L-homoserine (R01771, EC 2.7.1.39). Catalysed by homoserine kinase: BTA34_01685.
- O-Phospho-L-homoserine <=> L-Threonine. O-Phospho-L-homoserine + H2O <=> L-Threonine + Orthophosphate (R01466, EC 4.2.3.1). Catalysed by threonine synthase: BTA34_01690.
- L-Threonine <=> Glycine. L-Threonine <=> Glycine + Acetaldehyde (R00751, EC 4.1.2.48). Catalysed by threonine aldolase: BTA34_07400.
- L-Homoserine <=> L-Aspartate 4-semialdehyde. L-Homoserine + NAD+ <=> L-Aspartate 4-semialdehyde + NADH + H+ (R01773, EC 1.1.1.3). Catalysed by bifunctional aspartokinase / homoserine dehydrogenase 1: BTA34_01680; bifunctional aspartokinase / homoserine dehydrogenase 2: BTA34_17305.
- L-Homoserine <=> L-Aspartate 4-semialdehyde. L-Homoserine + NADP+ <=> L-Aspartate 4-semialdehyde + NADPH + H+ (R01775, EC 1.1.1.3). Catalysed by bifunctional aspartokinase / homoserine dehydrogenase 1: BTA34_01680; bifunctional aspartokinase / homoserine dehydrogenase 2: BTA34_17305.
- L-Homoserine <=> O-Succinyl-L-homoserine. Succinyl-CoA + L-Homoserine <=> CoA + O-Succinyl-L-homoserine (R01777, EC 2.3.1.46). Catalysed by homoserine O-succinyltransferase/O-acetyltransferase: BTA34_15100.
- 4-Hydroxyphenylacetate <=> 3,4-Dihydroxyphenylacetate. 4-Hydroxyphenylacetate + Oxygen + NADH + H+ <=> 3,4-Dihydroxyphenylacetate + NAD+ + H2O (R02698, EC 1.14.14.9). Catalysed by flavin reductase (NADH): BTA34_02885.
- N-Succinyl-LL-2,6-diaminoheptanedioate <=> LL-2,6-Diaminoheptanedioate. N-Succinyl-LL-2,6-diaminoheptanedioate + H2O <=> Succinate + LL-2,6-Diaminoheptanedioate (R02734, EC 3.5.1.18). Catalysed by succinyl-diaminopimelate desuccinylase: BTA34_09315.
- LL-2,6-Diaminoheptanedioate <=> meso-2,6-Diaminoheptanedioate (R02735, EC 5.1.1.7). Catalysed by diaminopimelate epimerase: BTA34_17925.
- meso-2,6-Diaminoheptanedioate <=> L-Lysine. meso-2,6-Diaminoheptanedioate <=> L-Lysine + CO2 (R00451, EC 4.1.1.20). Catalysed by diaminopimelate decarboxylase: BTA34_03255.
- Oxamate + Carbamoyl phosphate <=> Oxalureate. Carbamoyl phosphate + Oxamate <=> Orthophosphate + Oxalureate (R02937, EC 2.1.3.5). Catalysed by oxamate carbamoyltransferase subunit AllF: BTA34_12915; oxamate carbamoyltransferase subunit AllG: BTA34_12910; oxamate carbamoyltransferase subunit AllH: BTA34_12905.
- D-Allose 6-phosphate <=> D-Allulose 6-phosphate (R09030, EC 5.3.1.6). Catalysed by ribose 5-phosphate isomerase B: BTA34_14295.
- 7-Methyl-3-oxo-6-octenoyl-CoA <=> 5-Methylhex-4-enoyl-CoA + Acetyl-CoA. 7-Methyl-3-oxo-6-octenoyl-CoA + CoA <=> 5-Methylhex-4-enoyl-CoA + Acetyl-CoA (R08091, EC 2.3.1.16). Catalysed by acetyl-CoA acyltransferase: fadA, BTA34_10695.
- (2E)-5-Methylhexa-2,4-dienoyl-CoA <=> 3-Hydroxy-5-methylhex-4-enoyl-CoA. (2E)-5-Methylhexa-2,4-dienoyl-CoA + H2O <=> 3-Hydroxy-5-methylhex-4-enoyl-CoA (R08093, EC 4.2.1.17). Catalysed by 3-hydroxyacyl-CoA dehydrogenase / enoyl-CoA hydratase / 3-hydroxybutyryl-CoA epimerase: BTA34_10690; 3-hydroxyacyl-CoA dehydrogenase / enoyl-CoA hydratase / 3-hydroxybutyryl-CoA epimerase / enoyl-CoA isomerase: BTA34_00735.
- 3-Hydroxy-5-methylhex-4-enoyl-CoA <=> 5-Methyl-3-oxo-4-hexenoyl-CoA. 3-Hydroxy-5-methylhex-4-enoyl-CoA + NAD+ <=> 5-Methyl-3-oxo-4-hexenoyl-CoA + NADH + H+ (R08094, EC 1.1.1.35). Catalysed by 3-hydroxyacyl-CoA dehydrogenase / enoyl-CoA hydratase / 3-hydroxybutyryl-CoA epimerase: BTA34_10690; 3-hydroxyacyl-CoA dehydrogenase / enoyl-CoA hydratase / 3-hydroxybutyryl-CoA epimerase / enoyl-CoA isomerase: BTA34_00735.
- 5-Methyl-3-oxo-4-hexenoyl-CoA <=> 3-Methylcrotonyl-CoA. 5-Methyl-3-oxo-4-hexenoyl-CoA + CoA <=> 3-Methylcrotonyl-CoA + Acetyl-CoA (R08095, EC 2.3.1.16). Catalysed by acetyl-CoA acyltransferase: fadA, BTA34_10695.
- O-Phospho-L-serine <=> 3-Phosphonooxypyruvate. O-Phospho-L-serine + 2-Oxoglutarate <=> 3-Phosphonooxypyruvate + L-Glutamate (R04173, EC 2.6.1.52). Catalysed by phosphoserine aminotransferase: BTA34_04800.
- 2,3,4,5-Tetrahydrodipicolinate <=> (2S,4S)-4-Hydroxy-2,3,4,5-tetrahydrodipicolinate. 2,3,4,5-Tetrahydrodipicolinate + NAD+ + H2O <=> (2S,4S)-4-Hydroxy-2,3,4,5-tetrahydrodipicolinate + NADH + H+ (R04198, EC 1.17.1.8). Catalysed by 4-hydroxy-tetrahydrodipicolinate reductase: BTA34_01775.
- 2,3,4,5-Tetrahydrodipicolinate <=> (2S,4S)-4-Hydroxy-2,3,4,5-tetrahydrodipicolinate. 2,3,4,5-Tetrahydrodipicolinate + NADP+ + H2O <=> (2S,4S)-4-Hydroxy-2,3,4,5-tetrahydrodipicolinate + NADPH + H+ (R04199, EC 1.17.1.8). Catalysed by 4-hydroxy-tetrahydrodipicolinate reductase: BTA34_01775.
- 2,3,4,5-Tetrahydrodipicolinate <=> N-Succinyl-2-L-amino-6-oxoheptanedioate. Succinyl-CoA + 2,3,4,5-Tetrahydrodipicolinate + H2O <=> CoA + N-Succinyl-2-L-amino-6-oxoheptanedioate (R04365, EC 2.3.1.117). Catalysed by 2,3,4,5-tetrahydropyridine-2,6-dicarboxylate N-succinyltransferase: BTA34_13285.
- N-Succinyl-LL-2,6-diaminoheptanedioate <=> N-Succinyl-2-L-amino-6-oxoheptanedioate. N-Succinyl-LL-2,6-diaminoheptanedioate + 2-Oxoglutarate <=> N-Succinyl-2-L-amino-6-oxoheptanedioate + L-Glutamate (R04475, EC 2.6.1.17). Catalysed by acetylornithine/N-succinyldiaminopimelate aminotransferase: BTA34_15400.
- Chloroacetaldehyde <=> Chloroacetic acid. Chloroacetaldehyde + NAD+ + H2O <=> Chloroacetic acid + NADH + H+ (R05286, EC 1.2.1.3). Catalysed by aldehyde dehydrogenase (NAD+): BTA34_12005.
- trans-3-Chloro-2-propene-1-ol <=> trans-3-Chloroallyl aldehyde. trans-3-Chloro-2-propene-1-ol + NAD+ <=> trans-3-Chloroallyl aldehyde + NADH + H+ (R05233, EC 1.1.1.1). Catalysed by S-(hydroxymethyl)glutathione dehydrogenase / alcohol dehydrogenase: BTA34_03810; acetaldehyde dehydrogenase / alcohol dehydrogenase: BTA34_08915; alcohol dehydrogenase: BTA34_04520.
- trans-3-Chloroallyl aldehyde <=> trans-3-Chloroacrylic acid. trans-3-Chloroallyl aldehyde + H2O <=> trans-3-Chloroacrylic acid + 2 H+ (R05237, EC 1.2.1.3). Catalysed by aldehyde dehydrogenase (NAD+): BTA34_12005.
- cis-3-Chloro-2-propene-1-ol <=> cis-3-Chloroallyl aldehyde. cis-3-Chloro-2-propene-1-ol + NAD+ <=> cis-3-Chloroallyl aldehyde + NADH + H+ (R05234, EC 1.1.1.1). Catalysed by S-(hydroxymethyl)glutathione dehydrogenase / alcohol dehydrogenase: BTA34_03810; acetaldehyde dehydrogenase / alcohol dehydrogenase: BTA34_08915; alcohol dehydrogenase: BTA34_04520.
- cis-3-Chloroallyl aldehyde <=> cis-3-Chloroacrylic acid. cis-3-Chloroallyl aldehyde + H2O <=> cis-3-Chloroacrylic acid + 2 H+ (R05238, EC 1.2.1.3). Catalysed by aldehyde dehydrogenase (NAD+): BTA34_12005.
- Benzoylacetyl-CoA <=> Benzoyl-CoA. Benzoylacetyl-CoA + CoA <=> Benzoyl-CoA + Acetyl-CoA (R05506, EC 2.3.1.16). Catalysed by acetyl-CoA acyltransferase: fadA, BTA34_10695.
- 1-Hydroxymethylnaphthalene <=> 1-Naphthaldehyde. 1-Hydroxymethylnaphthalene + NAD+ <=> 1-Naphthaldehyde + NADH + H+ (R06917, EC 1.1.1.1). Catalysed by S-(hydroxymethyl)glutathione dehydrogenase / alcohol dehydrogenase: BTA34_03810; acetaldehyde dehydrogenase / alcohol dehydrogenase: BTA34_08915; alcohol dehydrogenase: BTA34_04520.
- (2-Naphthyl)methanol <=> 2-Naphthaldehyde. (2-Naphthyl)methanol + NAD+ <=> 2-Naphthaldehyde + NADH + H+ (R06927, EC 1.1.1.1). Catalysed by S-(hydroxymethyl)glutathione dehydrogenase / alcohol dehydrogenase: BTA34_03810; acetaldehyde dehydrogenase / alcohol dehydrogenase: BTA34_08915; alcohol dehydrogenase: BTA34_04520.
- 2,4-Diamino-6-nitrotoluene <=> 2,4-Diamino-6-hydroxylaminotoluene (R08034, EC 1.12.99.6). Catalysed by hydrogenase large subunit: BTA34_01885; hydrogenase small subunit: BTA34_01870.
- 3,24-Dioxocholest-4-en-26-oyl-CoA <=> 3-Oxochol-4-en-24-oyl-CoA. 3,24-Dioxocholest-4-en-26-oyl-CoA + CoA <=> 3-Oxochol-4-en-24-oyl-CoA + Propanoyl-CoA (R13467, EC 2.3.1.16). Catalysed by acetyl-CoA acyltransferase: fadA, BTA34_10695.
- 3,22-Dioxochol-4-en-24-oyl-CoA <=> 3-Oxopregnene-20-carboxyl-CoA. 3,22-Dioxochol-4-en-24-oyl-CoA + CoA <=> 3-Oxopregnene-20-carboxyl-CoA + Acetyl-CoA (R13471, EC 2.3.1.16). Catalysed by acetyl-CoA acyltransferase: fadA, BTA34_10695.
- 3-[(3aS,4S,5R,7aS)-5-Hydroxy-7a-methyl-1-oxooctahydro-1H-inden-4-yl]-3-oxopropanoyl-CoA <=> (3aS,4S,5R,7aS)-5-Hydroxy-7a-methyl-1-oxooctahydro-1H-indene-4-carboxyl-CoA + Acetyl-CoA. 3-[(3aS,4S,5R,7aS)-5-Hydroxy-7a-methyl-1-oxooctahydro-1H-inden-4-yl]-3-oxopropanoyl-CoA + CoA <=> (3aS,4S,5R,7aS)-5-Hydroxy-7a-methyl-1-oxooctahydro-1H-indene-4-carboxyl-CoA + Acetyl-CoA (R13479, EC 2.3.1.16). Catalysed by acetyl-CoA acyltransferase: fadA, BTA34_10695.
- 9-Carboxy-6-methyl-3,7-dioxononanoyl-CoA <=> 7-Carboxy-4-methyl-5-oxoheptanoyl-CoA. 9-Carboxy-6-methyl-3,7-dioxononanoyl-CoA + CoA <=> 7-Carboxy-4-methyl-5-oxoheptanoyl-CoA + Acetyl-CoA (R13483, EC 2.3.1.16). Catalysed by acetyl-CoA acyltransferase: fadA, BTA34_10695.

## Other genes on the map
- BTA34_12110: 5-dehydro-4-deoxy-D-glucuronate isomerase [K01815; EC 5.3.1.17]
- BTA34_11030: ferredoxin, 2Fe-2S type, ISC system [K04755]

## Modules complete in this genome
- Pentose phosphate pathway (Pentose phosphate cycle) (M00004)
- Pentose phosphate pathway, oxidative phase, glucose-6P => ribulose-5P (M00006)
- Pentose phosphate pathway, non-oxidative phase, fructose-6P => ribose-5P (M00007)
- Entner-Doudoroff pathway, glucose-6P => glyceraldehyde-3P + pyruvate (M00008)
- Assimilatory sulfate reduction, sulfate => H2S (M00176)
- Dissimilatory nitrate reduction, nitrate => ammonia (M00530)
- Phosphate acetyltransferase-acetate kinase pathway, acetyl-CoA => acetate (M00579)
- CAM (Crassulacean acid metabolism), dark (M00168)

## Related pathways
- Glycolysis / Gluconeogenesis; Citrate cycle (TCA cycle); Pentose phosphate pathway; Fructose and mannose metabolism; Ascorbate and aldarate metabolism; Purine metabolism; Glycine, serine and threonine metabolism; Lysine biosynthesis; Lysine degradation; Tyrosine metabolism; Phenylalanine metabolism; Benzoate degradation; Inositol phosphate metabolism; Pyruvate metabolism; Chloroalkane and chloroalkene degradation; Naphthalene degradation; Aminobenzoate degradation; Glyoxylate and dicarboxylate metabolism; Methane metabolism; Carbon fixation by Calvin cycle; Other carbon fixation pathways; Vitamin B6 metabolism; Nicotinate and nicotinamide metabolism; Pinene, camphor and geraniol degradation; Nitrogen metabolism; Sulfur metabolism; Caprolactam degradation
